One subsystem of ecModel_batch (SysBioChalmers/EnzymeConstrained_humanModels), a genome-scale metabolic model of Homo sapiens: 408 reactions and 87 genes (part 1 of 2).

- ADP + H2O => pmet_HMR_3998 in the cytosol. (arm), encoded by ENTPD1 or CANT1 or ENTPD5 or ENTPD4 or ENTPD6.
- pmet_HMR_3998 [cytosol] + 3.5935e-06 prot_P49961 [extracellular] => AMP [cytosol] + H+ [cytosol] + Pi [cytosol]. (No1), encoded by ENTPD1.
- pmet_HMR_3998 [cytosol] + 1.1671e-06 prot_Q8WVQ1 [extracellular] => AMP [cytosol] + H+ [cytosol] + Pi [cytosol]. (No2), encoded by CANT1.
- pmet_HMR_3998 [cytosol] + 1.1671e-06 prot_O75356 [extracellular] => AMP [cytosol] + H+ [cytosol] + Pi [cytosol]. (No3), encoded by ENTPD5.
- pmet_HMR_3998 [cytosol] + 1.1671e-06 prot_Q9Y227 [extracellular] => AMP [cytosol] + H+ [cytosol] + Pi [cytosol]. (No4), encoded by ENTPD4.
- pmet_HMR_3998 [cytosol] + 1.1671e-06 prot_O75354 [extracellular] => AMP [cytosol] + H+ [cytosol] + Pi [cytosol]. (No5), encoded by ENTPD6.
- ATP => pmet_HMR_4000 in the cytosol. (arm), encoded by (GUCY1B1 and GUCY1A1) or ADCY7 or ADCY3 or ADCY9 or ADCY6.
- pmet_HMR_4000 [cytosol] + 9.6787e-06 prot_Q02108 [extracellular] + 9.6787e-06 prot_Q02153 [extracellular] => cAMP [cytosol] + PPi [cytosol]. (No1), encoded by GUCY1B1 and GUCY1A1.
- cAMP + H2O => pmet_HMR_4014 in the cytosol. (arm), encoded by PDE4A or PDE8A or ENSG00000112541 or IL18BP or PDE6D or PDE7A.
- pmet_HMR_4014 [cytosol] + 4.1459e-05 prot_P27815 [extracellular] => AMP [cytosol] + H+ [cytosol]. (No1), encoded by PDE4A.
- pmet_HMR_4014 [cytosol] + 4.1459e-05 prot_O60658 [extracellular] => AMP [cytosol] + H+ [cytosol]. (No2), encoded by PDE8A.
- pmet_HMR_4014 [cytosol] + 4.8991e-07 prot_Q9Y233 [extracellular] => AMP [cytosol] + H+ [cytosol]. (No3), encoded by ENSG00000112541.
- pmet_HMR_4014 [cytosol] + 4.1459e-05 prot_O95998 [extracellular] => AMP [cytosol] + H+ [cytosol]. (No4), encoded by IL18BP.
- pmet_HMR_4014 [cytosol] + 4.1459e-05 prot_O43924 [extracellular] => AMP [cytosol] + H+ [cytosol]. (No5), encoded by PDE6D.
- pmet_HMR_4014 [cytosol] + 4.1459e-05 prot_Q13946 [extracellular] => AMP [cytosol] + H+ [cytosol]. (No6), encoded by PDE7A.
- pmet_HMR_4000 [cytosol] + 8.1699e-06 prot_P51828 [extracellular] => cAMP [cytosol] + PPi [cytosol]. (No2), encoded by ADCY7.
- pmet_HMR_4000 [cytosol] + 8.1699e-06 prot_O60266 [extracellular] => cAMP [cytosol] + PPi [cytosol]. (No3), encoded by ADCY3.
- pmet_HMR_4000 [cytosol] + 8.1699e-06 prot_O60503 [extracellular] => cAMP [cytosol] + PPi [cytosol]. (No4), encoded by ADCY9.
- pmet_HMR_4000 [cytosol] + 8.1699e-06 prot_O43306 [extracellular] => cAMP [cytosol] + PPi [cytosol]. (No5), encoded by ADCY6.
- 2 ADP => pmet_HMR_4002 in the cytosol. (arm), encoded by AK2 or AK6 or AK1 or AK3 or AK5 or AK9 or AK4 or TAF9.
- pmet_HMR_4002 [cytosol] + 7.0952e-07 prot_P54819 [extracellular] => AMP [cytosol] + ATP [cytosol]. (No1), encoded by AK2.
- pmet_HMR_4002 [cytosol] + 7.0952e-07 prot_Q9Y3D8 [extracellular] => AMP [cytosol] + ATP [cytosol]. (No2), encoded by AK6.
- pmet_HMR_4002 [cytosol] + 7.0952e-07 prot_P00568 [extracellular] => AMP [cytosol] + ATP [cytosol]. (No3), encoded by AK1.
- pmet_HMR_4002 [cytosol] + 2.3742e-06 prot_Q9UIJ7 [extracellular] => AMP [cytosol] + ATP [cytosol]. (No4), encoded by AK3.
- pmet_HMR_4002 [cytosol] + 7.0952e-07 prot_Q9Y6K8 [extracellular] => AMP [cytosol] + ATP [cytosol]. (No5), encoded by AK5.
- pmet_HMR_4002 [cytosol] + 5.5556e-07 prot_Q5TCS8 [extracellular] => AMP [cytosol] + ATP [cytosol]. (No6), encoded by AK9.
- pmet_HMR_4002 [cytosol] + 1.9841e-07 prot_P27144 [extracellular] => AMP [cytosol] + ATP [cytosol]. (No7), encoded by AK4.
- 2 ADP => pmet_HMR_4004 in the mitochondria. (arm), encoded by AK2 or AK6 or AK1 or AK3 or AK5 or AK9 or AK4 or TAF9.
- 7.0952e-07 prot_P54819 [extracellular] + pmet_HMR_4004 [mitochondria] => AMP [mitochondria] + ATP [mitochondria]. (No1), encoded by AK2.
- 7.0952e-07 prot_Q9Y3D8 [extracellular] + pmet_HMR_4004 [mitochondria] => AMP [mitochondria] + ATP [mitochondria]. (No2), encoded by AK6.
- 7.0952e-07 prot_P00568 [extracellular] + pmet_HMR_4004 [mitochondria] => AMP [mitochondria] + ATP [mitochondria]. (No3), encoded by AK1.
- 2.3742e-06 prot_Q9UIJ7 [extracellular] + pmet_HMR_4004 [mitochondria] => AMP [mitochondria] + ATP [mitochondria]. (No4), encoded by AK3.
- 7.0952e-07 prot_Q9Y6K8 [extracellular] + pmet_HMR_4004 [mitochondria] => AMP [mitochondria] + ATP [mitochondria]. (No5), encoded by AK5.
- 5.5556e-07 prot_Q5TCS8 [extracellular] + pmet_HMR_4004 [mitochondria] => AMP [mitochondria] + ATP [mitochondria]. (No6), encoded by AK9.
- 1.9841e-07 prot_P27144 [extracellular] + pmet_HMR_4004 [mitochondria] => AMP [mitochondria] + ATP [mitochondria]. (No7), encoded by AK4.
- AMP + H2O => pmet_HMR_4010 in the cytosol. (arm), encoded by NT5C2 or NT5C3A or NT5C or NT5E or NT5C3B or RBAK or NT5M.
- pmet_HMR_4010 [cytosol] + 9.6117e-07 prot_P49902 [extracellular] => adenosine [cytosol] + Pi [cytosol]. (No1), encoded by NT5C2.
- adenosine + ATP => pmet_HMR_4012 in the cytosol. (arm), encoded by ADK or DCK.
- pmet_HMR_4012 [cytosol] + 0.00055556 prot_P55263 [extracellular] => ADP [cytosol] + AMP [cytosol] + H+ [cytosol]. (No1), encoded by ADK.
- pmet_HMR_4012 [cytosol] + 0.00069444 prot_P27707 [extracellular] => ADP [cytosol] + AMP [cytosol] + H+ [cytosol]. (No2), encoded by DCK.
- adenosine [cytosol] + H2O [cytosol] + 1.5432e-06 prot_P00813 [extracellular] => inosine [cytosol] + NH3 [cytosol]. (No1), encoded by ADA.
- inosine [cytosol] + Pi [cytosol] + 4.9603e-06 prot_P00491 [extracellular] => hypoxanthine [cytosol] + ribose-1-phosphate [cytosol]. (No1), encoded by PNP.
- 2-deoxy-D-ribose-1-phosphate + hypoxanthine => pmet_HMR_4709 in the cytosol. (arm), encoded by TYMP or PNP.
- 3.3875e-05 prot_P19971 [extracellular] + pmet_HMR_4709 [cytosol] => deoxyinosine [cytosol] + Pi [cytosol]. (No1), encoded by TYMP.
- deoxyinosine + Pi => pmet_HMR_4709_REV in the cytosol. (reversible) (arm), encoded by TYMP or PNP.
- 3.3875e-05 prot_P19971 [extracellular] + pmet_HMR_4709_REV [cytosol] => 2-deoxy-D-ribose-1-phosphate [cytosol] + hypoxanthine [cytosol]. (reversible) (No1), encoded by TYMP.
- 2-deoxy-D-ribose-1-phosphate + guanine => pmet_HMR_4603 in the cytosol. (arm), encoded by TYMP or PNP.
- pmet_HMR_4603 [cytosol] + 3.3875e-05 prot_P19971 [extracellular] => deoxyguanosine [cytosol] + Pi [cytosol]. (No1), encoded by TYMP.
- ATP [cytosol] + deoxyguanosine [cytosol] + 9.2593e-05 prot_Q16854 [extracellular] => ADP [cytosol] + dGMP [cytosol] + H+ [cytosol]. (No1), encoded by DGUOK.
- dGMP + H2O => pmet_HMR_4602 in the cytosol. (arm), encoded by NT5C2 or NT5C3A or NT5C or NT5E or NT5C3B or RBAK or NT5M.
- 9.6117e-07 prot_P49902 [extracellular] + pmet_HMR_4602 [cytosol] => deoxyguanosine [cytosol] + Pi [cytosol]. (No1), encoded by NT5C2.
- deoxyguanosine + Pi => pmet_HMR_4603_REV in the cytosol. (reversible) (arm), encoded by TYMP or PNP.
- 3.3875e-05 prot_P19971 [extracellular] + pmet_HMR_4603_REV [cytosol] => 2-deoxy-D-ribose-1-phosphate [cytosol] + guanine [cytosol]. (reversible) (No1), encoded by TYMP.
- 2-deoxy-D-ribose-1-phosphate + adenine => pmet_HMR_4695 in the cytosol. (arm), encoded by TYMP or PNP.
- 3.3875e-05 prot_P19971 [extracellular] + pmet_HMR_4695 [cytosol] => deoxyadenosine [cytosol] + Pi [cytosol]. (No1), encoded by TYMP.
- deoxyadenosine [cytosol] + H2O [cytosol] + 1.5432e-06 prot_P00813 [extracellular] => deoxyinosine [cytosol] + NH3 [cytosol]. (No1), encoded by ADA.
- deoxyadenosine + Pi => pmet_HMR_4695_REV in the cytosol. (reversible) (arm), encoded by TYMP or PNP.
- 3.3875e-05 prot_P19971 [extracellular] + pmet_HMR_4695_REV [cytosol] => 2-deoxy-D-ribose-1-phosphate [cytosol] + adenine [cytosol]. (reversible) (No1), encoded by TYMP.
- adenine [cytosol] + PRPP [cytosol] + 9.9206e-05 prot_P07741 [extracellular] => AMP [cytosol] + PPi [cytosol]. (reversible) (No1), encoded by APRT.
- 2.5253e-06 prot_P00491 [extracellular] + pmet_HMR_4695_REV [cytosol] => 2-deoxy-D-ribose-1-phosphate [cytosol] + adenine [cytosol]. (reversible) (No2), encoded by PNP.
- 2.5253e-06 prot_P00491 [extracellular] + pmet_HMR_4695 [cytosol] => deoxyadenosine [cytosol] + Pi [cytosol]. (No2), encoded by PNP.
- guanine [cytosol] + PRPP [cytosol] + 1.0893e-05 prot_P00492 [extracellular] => GMP [cytosol] + PPi [cytosol]. (reversible) (No1), encoded by HPRT1.
- GMP [cytosol] + H+ [cytosol] + NADPH [cytosol] + 0.00028011 prot_Q9P2T1 [extracellular] => IMP [cytosol] + NADP+ [cytosol] + NH3 [cytosol]. (No1), encoded by GMPR2.
- H2O + IMP + NAD+ => pmet_HMR_4040 in the cytosol. (arm), encoded by IMPDH1 or IMPDH2.
- pmet_HMR_4040 [cytosol] + 0.00023148 prot_P20839 [extracellular] => H+ [cytosol] + NADH [cytosol] + xanthosine-5-phosphate [cytosol]. (No1), encoded by IMPDH1.
- ATP [cytosol] + glutamine [cytosol] + H2O [cytosol] + xanthosine-5-phosphate [cytosol] + 0.00064599 prot_P49915 [extracellular] => AMP [cytosol] + glutamate [cytosol] + GMP [cytosol] + 2 H+ [cytosol] + PPi [cytosol]. (No1), encoded by GMPS.
- GMP + H2O => pmet_HMR_4449 in the cytosol. (arm), encoded by NT5C2 or NT5C3A or NT5C or NT5E or NT5C3B or RBAK or NT5M.
- 9.6117e-07 prot_P49902 [extracellular] + pmet_HMR_4449 [cytosol] => guanosine [cytosol] + Pi [cytosol]. (No1), encoded by NT5C2.
- guanosine [cytosol] + Pi [cytosol] + 8.9606e-06 prot_P00491 [extracellular] => guanine [cytosol] + ribose-1-phosphate [cytosol]. (No1), encoded by PNP.
- guanine [cytosol] + ribose-1-phosphate [cytosol] + 5.787e-06 prot_P00491 [extracellular] => guanosine [cytosol] + Pi [cytosol]. (reversible) (No1), encoded by PNP.
- hypoxanthine [cytosol] + ribose-1-phosphate [cytosol] + 2.5253e-06 prot_P00491 [extracellular] => inosine [cytosol] + Pi [cytosol]. (reversible) (No1), encoded by PNP.
- ribose-1-phosphate [cytosol] + xanthine [cytosol] + 2.5253e-06 prot_P00491 [extracellular] => Pi [cytosol] + xanthosine [cytosol]. (reversible) (No1), encoded by PNP.
- Pi [cytosol] + xanthosine [cytosol] + 6.9444e-05 prot_P00491 [extracellular] => ribose-1-phosphate [cytosol] + xanthine [cytosol]. (No1), encoded by PNP.
- PRPP [cytosol] + xanthine [cytosol] + 9.5785e-05 prot_P00492 [extracellular] => PPi [cytosol] + xanthosine-5-phosphate [cytosol]. (No1), encoded by HPRT1.
- ATP [cytosol] + NH3 [cytosol] + xanthosine-5-phosphate [cytosol] + 0.00029773 prot_P49915 [extracellular] => AMP [cytosol] + GMP [cytosol] + H+ [cytosol] + PPi [cytosol]. (No1), encoded by GMPS.
- GMP [cytosol] + PPi [cytosol] + 4.7893e-05 prot_P00492 [extracellular] => guanine [cytosol] + PRPP [cytosol]. (No1), encoded by HPRT1.
- glutamine [cytosol] + H2O [cytosol] + PRPP [cytosol] + 0.011223 prot_Q06203 [extracellular] => 5-phosphoribosylamine [cytosol] + glutamate [cytosol] + PPi [cytosol]. (No1), encoded by PPAT.
- 5-phosphoribosylamine [cytosol] + ATP [cytosol] + glycine [cytosol] + 3.7037e-05 prot_P22102 [extracellular] => ADP [cytosol] + GAR [cytosol] + H+ [cytosol] + Pi [cytosol]. (No1), encoded by GART.
- hypoxanthine [cytosol] + PRPP [cytosol] + 3.268e-05 prot_P00492 [extracellular] => IMP [cytosol] + PPi [cytosol]. (reversible) (No1), encoded by HPRT1.
- aspartate + GTP + IMP => pmet_HMR_4042 in the cytosol. (arm), encoded by ADSS2 or ADSS1.
- pmet_HMR_4042 [cytosol] + 5.0505e-05 prot_P30520 [extracellular] => adenylosuccinate [cytosol] + GDP [cytosol] + 2 H+ [cytosol] + Pi [cytosol]. (No1), encoded by ADSS2.
- adenylosuccinate => pmet_HMR_4412_REV in the cytosol. (reversible) (arm), encoded by TNRC6B or ADSL.
- 0.00015964 prot_Q9UPQ9 [extracellular] + pmet_HMR_4412_REV [cytosol] => AMP [cytosol] + fumarate [cytosol]. (reversible) (No1), encoded by TNRC6B.
- AMP + fumarate => pmet_HMR_4412 in the cytosol. (arm), encoded by TNRC6B or ADSL.
- pmet_HMR_4412 [cytosol] + 9.5785e-05 prot_Q9UPQ9 [extracellular] => adenylosuccinate [cytosol]. (No1), encoded by TNRC6B.
- pmet_HMR_4412 [cytosol] + 9.5785e-05 prot_P30566 [extracellular] => adenylosuccinate [cytosol]. (No2), encoded by ADSL.
- AICAR + fumarate => pmet_HMR_4812 in the cytosol. (arm), encoded by TNRC6B or ADSL.
- 9.5785e-05 prot_Q9UPQ9 [extracellular] + pmet_HMR_4812 [cytosol] => SAICAR [cytosol]. (No1), encoded by TNRC6B.
- SAICAR => pmet_HMR_4812_REV in the cytosol. (reversible) (arm), encoded by TNRC6B or ADSL.
- 3.11e-06 prot_Q9UPQ9 [extracellular] + pmet_HMR_4812_REV [cytosol] => AICAR [cytosol] + fumarate [cytosol]. (reversible) (No1), encoded by TNRC6B.
- 10-formyl-THF [cytosol] + AICAR [cytosol] + 3.23e-05 prot_P31939 [extracellular] => FAICAR [cytosol] + THF [cytosol]. (No1), encoded by ATIC.
- FAICAR [cytosol] + 3.23e-05 prot_P31939 [extracellular] => H2O [cytosol] + IMP [cytosol]. (No1), encoded by ATIC.
- H2O + IMP => pmet_HMR_4417 in the cytosol. (arm), encoded by NT5C2 or NT5C3A or NT5C or NT5E or NT5C3B or RBAK or NT5M.
- 9.6117e-07 prot_P49902 [extracellular] + pmet_HMR_4417 [cytosol] => inosine [cytosol] + Pi [cytosol]. (No1), encoded by NT5C2.
- 9.6117e-07 prot_Q9H0P0 [extracellular] + pmet_HMR_4417 [cytosol] => inosine [cytosol] + Pi [cytosol]. (No2), encoded by NT5C3A.
- 2.8607e-07 prot_Q8TCD5 [extracellular] + pmet_HMR_4417 [cytosol] => inosine [cytosol] + Pi [cytosol]. (No3), encoded by NT5C.
- 9.6117e-07 prot_P21589 [extracellular] + pmet_HMR_4417 [cytosol] => inosine [cytosol] + Pi [cytosol]. (No4), encoded by NT5E.
- 9.6117e-07 prot_Q969T7 [extracellular] + pmet_HMR_4417 [cytosol] => inosine [cytosol] + Pi [cytosol]. (No5), encoded by NT5C3B.
- 2.8607e-07 prot_Q9NYW8 [extracellular] + pmet_HMR_4417 [cytosol] => inosine [cytosol] + Pi [cytosol]. (No6), encoded by RBAK.
- 2.8607e-07 prot_Q9NPB1 [extracellular] + pmet_HMR_4417 [cytosol] => inosine [cytosol] + Pi [cytosol]. (No7), encoded by NT5M.
- IMP [cytosol] + PPi [cytosol] + 0.0073099 prot_P00492 [extracellular] => hypoxanthine [cytosol] + PRPP [cytosol]. (No1), encoded by HPRT1.
- H2O [cytosol] + IMP [cytosol] + 3.23e-05 prot_P31939 [extracellular] => FAICAR [cytosol]. (reversible) (No1), encoded by ATIC.
- FAICAR [cytosol] + THF [cytosol] + 3.23e-05 prot_P31939 [extracellular] => 10-formyl-THF [cytosol] + AICAR [cytosol]. (reversible) (No1), encoded by ATIC.
- 3.11e-06 prot_P30566 [extracellular] + pmet_HMR_4812_REV [cytosol] => AICAR [cytosol] + fumarate [cytosol]. (reversible) (No2), encoded by ADSL.
- 9.5785e-05 prot_P30566 [extracellular] + pmet_HMR_4812 [cytosol] => SAICAR [cytosol]. (No2), encoded by ADSL.
- 0.00015964 prot_P30566 [extracellular] + pmet_HMR_4412_REV [cytosol] => AMP [cytosol] + fumarate [cytosol]. (reversible) (No2), encoded by ADSL.
- pmet_HMR_4042 [cytosol] + 5.0505e-05 prot_Q8N142 [extracellular] => adenylosuccinate [cytosol] + GDP [cytosol] + 2 H+ [cytosol] + Pi [cytosol]. (No2), encoded by ADSS1.
- ATP [cytosol] + GMP [cytosol] + 1.8519e-07 prot_Q16774 [extracellular] => ADP [cytosol] + GDP [cytosol]. (reversible) (No1), encoded by GUK1.
- H2O + xanthosine-5-phosphate => pmet_HMR_4705 in the cytosol. (arm), encoded by NT5C2 or NT5C3A or NT5C or NT5E or NT5C3B or RBAK or NT5M.
- 9.6117e-07 prot_P49902 [extracellular] + pmet_HMR_4705 [cytosol] => Pi [cytosol] + xanthosine [cytosol]. (No1), encoded by NT5C2.
- 9.6117e-07 prot_Q9H0P0 [extracellular] + pmet_HMR_4705 [cytosol] => Pi [cytosol] + xanthosine [cytosol]. (No2), encoded by NT5C3A.
- 2.8607e-07 prot_Q8TCD5 [extracellular] + pmet_HMR_4705 [cytosol] => Pi [cytosol] + xanthosine [cytosol]. (No3), encoded by NT5C.
- 9.6117e-07 prot_P21589 [extracellular] + pmet_HMR_4705 [cytosol] => Pi [cytosol] + xanthosine [cytosol]. (No4), encoded by NT5E.
- 9.6117e-07 prot_Q969T7 [extracellular] + pmet_HMR_4705 [cytosol] => Pi [cytosol] + xanthosine [cytosol]. (No5), encoded by NT5C3B.
- 2.8607e-07 prot_Q9NYW8 [extracellular] + pmet_HMR_4705 [cytosol] => Pi [cytosol] + xanthosine [cytosol]. (No6), encoded by RBAK.
- 2.8607e-07 prot_Q9NPB1 [extracellular] + pmet_HMR_4705 [cytosol] => Pi [cytosol] + xanthosine [cytosol]. (No7), encoded by NT5M.
- 9.6117e-07 prot_Q9H0P0 [extracellular] + pmet_HMR_4449 [cytosol] => guanosine [cytosol] + Pi [cytosol]. (No2), encoded by NT5C3A.
- 2.8607e-07 prot_Q8TCD5 [extracellular] + pmet_HMR_4449 [cytosol] => guanosine [cytosol] + Pi [cytosol]. (No3), encoded by NT5C.
- 9.6117e-07 prot_P21589 [extracellular] + pmet_HMR_4449 [cytosol] => guanosine [cytosol] + Pi [cytosol]. (No4), encoded by NT5E.
- 9.6117e-07 prot_Q969T7 [extracellular] + pmet_HMR_4449 [cytosol] => guanosine [cytosol] + Pi [cytosol]. (No5), encoded by NT5C3B.
- 2.8607e-07 prot_Q9NYW8 [extracellular] + pmet_HMR_4449 [cytosol] => guanosine [cytosol] + Pi [cytosol]. (No6), encoded by RBAK.
- 2.8607e-07 prot_Q9NPB1 [extracellular] + pmet_HMR_4449 [cytosol] => guanosine [cytosol] + Pi [cytosol]. (No7), encoded by NT5M.
- pmet_HMR_4040 [cytosol] + 0.00023148 prot_P12268 [extracellular] => H+ [cytosol] + NADH [cytosol] + xanthosine-5-phosphate [cytosol]. (No2), encoded by IMPDH2.
- 2.5253e-06 prot_P00491 [extracellular] + pmet_HMR_4603_REV [cytosol] => 2-deoxy-D-ribose-1-phosphate [cytosol] + guanine [cytosol]. (reversible) (No2), encoded by PNP.
- 9.6117e-07 prot_Q9H0P0 [extracellular] + pmet_HMR_4602 [cytosol] => deoxyguanosine [cytosol] + Pi [cytosol]. (No2), encoded by NT5C3A.
- 2.8607e-07 prot_Q8TCD5 [extracellular] + pmet_HMR_4602 [cytosol] => deoxyguanosine [cytosol] + Pi [cytosol]. (No3), encoded by NT5C.
- 9.6117e-07 prot_P21589 [extracellular] + pmet_HMR_4602 [cytosol] => deoxyguanosine [cytosol] + Pi [cytosol]. (No4), encoded by NT5E.
- 9.6117e-07 prot_Q969T7 [extracellular] + pmet_HMR_4602 [cytosol] => deoxyguanosine [cytosol] + Pi [cytosol]. (No5), encoded by NT5C3B.
- 2.8607e-07 prot_Q9NYW8 [extracellular] + pmet_HMR_4602 [cytosol] => deoxyguanosine [cytosol] + Pi [cytosol]. (No6), encoded by RBAK.
- 2.8607e-07 prot_Q9NPB1 [extracellular] + pmet_HMR_4602 [cytosol] => deoxyguanosine [cytosol] + Pi [cytosol]. (No7), encoded by NT5M.
- ATP [cytosol] + dGMP [cytosol] + 5.4466e-07 prot_Q16774 [extracellular] => ADP [cytosol] + dGDP [cytosol]. (reversible) (No1), encoded by GUK1.
- dGDP [cytosol] + H+ [cytosol] + PEP [cytosol] + 2.3501e-07 prot_P14618 [extracellular] => dGTP [cytosol] + pyruvate [cytosol]. (No1), encoded by PKM.
- ADP + dGTP => pmet_HMR_4570 in the cytosol. (arm), encoded by NME1-NME2 or NME3 or NME7 or NME6 or NME1 or NME2.
- 1.9841e-07 prot_Q13232 [extracellular] + pmet_HMR_4570 [cytosol] => ATP [cytosol] + dGDP [cytosol]. (No1), encoded by NME3.
- ADP [cytosol] + dGDP [cytosol] + 2.1368e-06 prot_Q16774 [extracellular] => ATP [cytosol] + dGMP [cytosol]. (No1), encoded by GUK1.
- ATP + dGDP => pmet_HMR_4570_REV in the cytosol. (reversible) (arm), encoded by NME1-NME2 or NME3 or NME7 or NME6 or NME1 or NME2.
- 1.0522e-06 prot_Q13232 [extracellular] + pmet_HMR_4570_REV [cytosol] => ADP [cytosol] + dGTP [cytosol]. (reversible) (No1), encoded by NME3.
- 1.0522e-06 prot_Q9Y5B8 [extracellular] + pmet_HMR_4570_REV [cytosol] => ADP [cytosol] + dGTP [cytosol]. (reversible) (No2), encoded by NME7.
- 1.0522e-06 prot_O75414 [extracellular] + pmet_HMR_4570_REV [cytosol] => ADP [cytosol] + dGTP [cytosol]. (reversible) (No3), encoded by NME6.
- 1.0522e-06 prot_P15531 [extracellular] + pmet_HMR_4570_REV [cytosol] => ADP [cytosol] + dGTP [cytosol]. (reversible) (No4), encoded by NME1.
- 1.0522e-06 prot_P22392 [extracellular] + pmet_HMR_4570_REV [cytosol] => ADP [cytosol] + dGTP [cytosol]. (reversible) (No5), encoded by NME2.
- 1.9841e-07 prot_Q9Y5B8 [extracellular] + pmet_HMR_4570 [cytosol] => ATP [cytosol] + dGDP [cytosol]. (No2), encoded by NME7.
- 1.9841e-07 prot_O75414 [extracellular] + pmet_HMR_4570 [cytosol] => ATP [cytosol] + dGDP [cytosol]. (No3), encoded by NME6.
- 1.9841e-07 prot_P15531 [extracellular] + pmet_HMR_4570 [cytosol] => ATP [cytosol] + dGDP [cytosol]. (No4), encoded by NME1.
- 1.9841e-07 prot_P22392 [extracellular] + pmet_HMR_4570 [cytosol] => ATP [cytosol] + dGDP [cytosol]. (No5), encoded by NME2.
- 5.787e-06 prot_P00491 [extracellular] + pmet_HMR_4603 [cytosol] => deoxyguanosine [cytosol] + Pi [cytosol]. (No2), encoded by PNP.
- 0.00031211 prot_P00491 [extracellular] + pmet_HMR_4709_REV [cytosol] => 2-deoxy-D-ribose-1-phosphate [cytosol] + hypoxanthine [cytosol]. (reversible) (No2), encoded by PNP.
- 2.5253e-06 prot_P00491 [extracellular] + pmet_HMR_4709 [cytosol] => deoxyinosine [cytosol] + Pi [cytosol]. (No2), encoded by PNP.
- pmet_HMR_4010 [cytosol] + 9.6117e-07 prot_Q9H0P0 [extracellular] => adenosine [cytosol] + Pi [cytosol]. (No2), encoded by NT5C3A.
- pmet_HMR_4010 [cytosol] + 5.5556e-06 prot_Q8TCD5 [extracellular] => adenosine [cytosol] + Pi [cytosol]. (No3), encoded by NT5C.
- pmet_HMR_4010 [cytosol] + 9.6117e-07 prot_P21589 [extracellular] => adenosine [cytosol] + Pi [cytosol]. (No4), encoded by NT5E.
- pmet_HMR_4010 [cytosol] + 9.6117e-07 prot_Q969T7 [extracellular] => adenosine [cytosol] + Pi [cytosol]. (No5), encoded by NT5C3B.
- pmet_HMR_4010 [cytosol] + 9.6117e-07 prot_Q9NYW8 [extracellular] => adenosine [cytosol] + Pi [cytosol]. (No6), encoded by RBAK.
- pmet_HMR_4010 [cytosol] + 5.5556e-06 prot_Q9NPB1 [extracellular] => adenosine [cytosol] + Pi [cytosol]. (No7), encoded by NT5M.
- AMP + H2O => pmet_HMR_4081 in the extracellular. (arm), encoded by NT5C2 or NT5C3A or NT5C or NT5E or NT5C3B or RBAK or NT5M.
- 9.6117e-07 prot_P49902 + pmet_HMR_4081 => adenosine + Pi in the extracellular. (No1), encoded by NT5C2.
- adenosine + H2O + 1.5432e-06 prot_P00813 => inosine + NH3 in the extracellular. (No1), encoded by ADA.
- 9.6117e-07 prot_Q9H0P0 + pmet_HMR_4081 => adenosine + Pi in the extracellular. (No2), encoded by NT5C3A.
- 5.5556e-06 prot_Q8TCD5 + pmet_HMR_4081 => adenosine + Pi in the extracellular. (No3), encoded by NT5C.
- 9.6117e-07 prot_P21589 + pmet_HMR_4081 => adenosine + Pi in the extracellular. (No4), encoded by NT5E.
- 9.6117e-07 prot_Q969T7 + pmet_HMR_4081 => adenosine + Pi in the extracellular. (No5), encoded by NT5C3B.
- 9.6117e-07 prot_Q9NYW8 + pmet_HMR_4081 => adenosine + Pi in the extracellular. (No6), encoded by RBAK.
- 5.5556e-06 prot_Q9NPB1 + pmet_HMR_4081 => adenosine + Pi in the extracellular. (No7), encoded by NT5M.
- AMP + H2O => pmet_HMR_4082 in the mitochondria. (arm), encoded by NT5C2 or NT5C3A or NT5C or NT5E or NT5C3B or RBAK or NT5M.
- 9.6117e-07 prot_P49902 [extracellular] + pmet_HMR_4082 [mitochondria] => adenosine [mitochondria] + Pi [mitochondria]. (No1), encoded by NT5C2.
- 9.6117e-07 prot_Q9H0P0 [extracellular] + pmet_HMR_4082 [mitochondria] => adenosine [mitochondria] + Pi [mitochondria]. (No2), encoded by NT5C3A.
- 5.5556e-06 prot_Q8TCD5 [extracellular] + pmet_HMR_4082 [mitochondria] => adenosine [mitochondria] + Pi [mitochondria]. (No3), encoded by NT5C.
- 9.6117e-07 prot_P21589 [extracellular] + pmet_HMR_4082 [mitochondria] => adenosine [mitochondria] + Pi [mitochondria]. (No4), encoded by NT5E.
- 9.6117e-07 prot_Q969T7 [extracellular] + pmet_HMR_4082 [mitochondria] => adenosine [mitochondria] + Pi [mitochondria]. (No5), encoded by NT5C3B.
- 9.6117e-07 prot_Q9NYW8 [extracellular] + pmet_HMR_4082 [mitochondria] => adenosine [mitochondria] + Pi [mitochondria]. (No6), encoded by RBAK.
- 5.5556e-06 prot_Q9NPB1 [extracellular] + pmet_HMR_4082 [mitochondria] => adenosine [mitochondria] + Pi [mitochondria]. (No7), encoded by NT5M.
- ADP [cytosol] + GDP [cytosol] + 2.1368e-06 prot_Q16774 [extracellular] => ATP [cytosol] + GMP [cytosol]. (No1), encoded by GUK1.
- GTP => pmet_HMR_4022 in the cytosol. (arm), encoded by (GUCY1B1 and GUCY1A1) or ADCY7 or ADCY3 or ADCY9 or ADCY6.
- 9.6787e-06 prot_Q02108 [extracellular] + 9.6787e-06 prot_Q02153 [extracellular] + pmet_HMR_4022 [cytosol] => cGMP [cytosol] + PPi [cytosol]. (No1), encoded by GUCY1B1 and GUCY1A1.
- cGMP + H2O => pmet_HMR_4048 in the cytosol. (arm), encoded by PDE4A or PDE8A or ENSG00000112541 or IL18BP or PDE6D or PDE7A.
- 0.00023343 prot_P27815 [extracellular] + pmet_HMR_4048 [cytosol] => GMP [cytosol] + H+ [cytosol]. (No1), encoded by PDE4A.
- 0.00023343 prot_O60658 [extracellular] + pmet_HMR_4048 [cytosol] => GMP [cytosol] + H+ [cytosol]. (No2), encoded by PDE8A.
- 0.00012626 prot_Q9Y233 [extracellular] + pmet_HMR_4048 [cytosol] => GMP [cytosol] + H+ [cytosol]. (No3), encoded by ENSG00000112541.
- 0.00012626 prot_O95998 [extracellular] + pmet_HMR_4048 [cytosol] => GMP [cytosol] + H+ [cytosol]. (No4), encoded by IL18BP.
- 0.00012626 prot_O43924 [extracellular] + pmet_HMR_4048 [cytosol] => GMP [cytosol] + H+ [cytosol]. (No5), encoded by PDE6D.
- 0.00023343 prot_Q13946 [extracellular] + pmet_HMR_4048 [cytosol] => GMP [cytosol] + H+ [cytosol]. (No6), encoded by PDE7A.
- 8.1699e-06 prot_P51828 [extracellular] + pmet_HMR_4022 [cytosol] => cGMP [cytosol] + PPi [cytosol]. (No2), encoded by ADCY7.
- 8.1699e-06 prot_O60266 [extracellular] + pmet_HMR_4022 [cytosol] => cGMP [cytosol] + PPi [cytosol]. (No3), encoded by ADCY3.
- 8.1699e-06 prot_O60503 [extracellular] + pmet_HMR_4022 [cytosol] => cGMP [cytosol] + PPi [cytosol]. (No4), encoded by ADCY9.
- 8.1699e-06 prot_O43306 [extracellular] + pmet_HMR_4022 [cytosol] => cGMP [cytosol] + PPi [cytosol]. (No5), encoded by ADCY6.
- AMP + H2O => pmet_HMR_4080 in the cytosol. (arm), encoded by AMPD2 or AMPD3.
- pmet_HMR_4080 [cytosol] + 3.1611e-08 prot_Q01433 [extracellular] => IMP [cytosol] + NH3 [cytosol]. (No1), encoded by AMPD2.
- pmet_HMR_4080 [cytosol] + 3.1611e-08 prot_Q01432 [extracellular] => IMP [cytosol] + NH3 [cytosol]. (No2), encoded by AMPD3.
- AMP [cytosol] + PPi [cytosol] + 0.02924 prot_P07741 [extracellular] => adenine [cytosol] + PRPP [cytosol]. (No1), encoded by APRT.
- AMP + PPi + 0.02924 prot_P07741 => adenine + PRPP in the extracellular. (No1), encoded by APRT.
- adenine + PRPP + 9.9206e-05 prot_P07741 => AMP + PPi in the extracellular. (reversible) (No1), encoded by APRT.
- GDP + H2O => pmet_HMR_4134 in the extracellular. (arm), encoded by ENTPD1 or CANT1 or ENTPD5 or ENTPD4 or ENTPD6.
- 2.6787e-06 prot_P49961 + pmet_HMR_4134 => GMP + H+ + Pi in the extracellular. (No1), encoded by ENTPD1.
- GMP + H2O => pmet_HMR_4450 in the extracellular. (arm), encoded by NT5C2 or NT5C3A or NT5C or NT5E or NT5C3B or RBAK or NT5M.
- 9.6117e-07 prot_P49902 + pmet_HMR_4450 => guanosine + Pi in the extracellular. (No1), encoded by NT5C2.
- 9.6117e-07 prot_Q9H0P0 + pmet_HMR_4450 => guanosine + Pi in the extracellular. (No2), encoded by NT5C3A.
- 2.8607e-07 prot_Q8TCD5 + pmet_HMR_4450 => guanosine + Pi in the extracellular. (No3), encoded by NT5C.
- 9.6117e-07 prot_P21589 + pmet_HMR_4450 => guanosine + Pi in the extracellular. (No4), encoded by NT5E.
- 9.6117e-07 prot_Q969T7 + pmet_HMR_4450 => guanosine + Pi in the extracellular. (No5), encoded by NT5C3B.
- 2.8607e-07 prot_Q9NYW8 + pmet_HMR_4450 => guanosine + Pi in the extracellular. (No6), encoded by RBAK.
- 2.8607e-07 prot_Q9NPB1 + pmet_HMR_4450 => guanosine + Pi in the extracellular. (No7), encoded by NT5M.
- 1.1671e-06 prot_Q8WVQ1 + pmet_HMR_4134 => GMP + H+ + Pi in the extracellular. (No2), encoded by CANT1.
- 7.2527e-08 prot_O75356 + pmet_HMR_4134 => GMP + H+ + Pi in the extracellular. (No3), encoded by ENTPD5.
- 1.1671e-06 prot_Q9Y227 + pmet_HMR_4134 => GMP + H+ + Pi in the extracellular. (No4), encoded by ENTPD4.
- 1.1671e-06 prot_O75354 + pmet_HMR_4134 => GMP + H+ + Pi in the extracellular. (No5), encoded by ENTPD6.
- ADP [mitochondria] + GDP [mitochondria] + 2.1368e-06 prot_Q16774 [extracellular] => ATP [mitochondria] + GMP [mitochondria]. (No1), encoded by GUK1.
- ADP + GMP + H+ => ATP + guanosine in the mitochondria. HMR_4451 (EC 2.7.1.73), no gene assigned.
- ATP [mitochondria] + GMP [mitochondria] + 1.8519e-07 prot_Q16774 [extracellular] => ADP [mitochondria] + GDP [mitochondria]. (reversible) (No1), encoded by GUK1.
- GTP [cytosol] + H2O [cytosol] + 4.2735e-07 prot_Q9BY32 [extracellular] => GMP [cytosol] + H+ [cytosol] + PPi [cytosol]. (No1), encoded by ITPA.
- GDP [cytosol] + H+ [cytosol] + PEP [cytosol] + 2.5253e-06 prot_P14618 [extracellular] => GTP [cytosol] + pyruvate [cytosol]. (No1), encoded by PKM.
- H2O + ITP + 2.638e-06 prot_P49961 => H+ + IDP + Pi in the extracellular. (No1), encoded by ENTPD1.
- ATP + thioredoxin => pmet_HMR_4611 in the cytosol. (arm), encoded by (RRM2B and TXN2 and RRM1 and RRM2) or (RRM2B and TXN and RRM1 and RRM2).
- pmet_HMR_4611 [cytosol] + 0.00095785 prot_P23921 [extracellular] + 0.00095785 prot_P31350 [extracellular] + 0.00095785 prot_Q7LG56 [extracellular] + 0.00095785 prot_Q99757 [extracellular] => dATP [cytosol] + H2O [cytosol] + oxidized thioredoxin [cytosol]. (No1), encoded by RRM2B and TXN2 and RRM1 and RRM2.
- dATP + glucose => pmet_HMR_4487 in the cytosol. (arm), encoded by HKDC1 or HK1 or HK2.
- 2.7503e-06 prot_Q2TB90 [extracellular] + pmet_HMR_4487 [cytosol] => dADP [cytosol] + glucose-6-phosphate [cytosol] + H+ [cytosol]. (No1), encoded by HKDC1.
- dADP [cytosol] + H+ [cytosol] + PEP [cytosol] + 2.3501e-07 prot_P14618 [extracellular] => dATP [cytosol] + pyruvate [cytosol]. (No1), encoded by PKM.
- dATP + fructose => pmet_HMR_4489 in the cytosol. (arm), encoded by HKDC1 or HK1 or HK2.
- 2.7503e-06 prot_Q2TB90 [extracellular] + pmet_HMR_4489 [cytosol] => dADP [cytosol] + fructose-6-phosphate [cytosol] + H+ [cytosol]. (No1), encoded by HKDC1.

Subsystem: Purine metabolism